Organism: Rattus norvegicus
Category: Metabolite Pathway / Metabolic
Propagated by homology from SMP0016169

## Summary
A triglyceride (TG, triacylglycerol, TAG, or triacylglyceride) is an ester derived from glycerol and three fatty acids. Triglycerides are the main constituents of body fat in humans and other animals, as well as vegetable fat. They are also present in the blood to enable the bidirectional transference of adipose fat and blood glucose from the liver, and are a major component of human skin oils. (Wikipedia) De novo biosynthesis of triglycerides is also known as the phosphatidic acid pathway, and it is mainly associated with the liver and adipose tissue. All membrane-localized enzymes are coloured dark green in the image. First, dihydroxyacetone phosphate (or glycerone phosphate) from glycolysis is used by the cytosolic enzyme glycerol-3-phosphate dehydrogenase [NAD(+)] to synthesize sn-glycerol 3-phosphate. Second, the mitochondrial outer membrane enzyme glycerol-3-phosphate acyltransferase esterifies an acyl-group to the sn-1 position of sn-glycerol 3-phosphate to form 1-acyl-sn-glycerol 3-phosphate (lysophosphatidic acid or LPA). The next three steps are localized to the endoplasmic reticulum membrane. The enzyme 1-acyl-sn-glycerol-3-phosphate acyltransferase converts LPA into phosphatidic acid (1,2-diacyl-sn-glycerol 3-phosphate) by esterifying an acyl-group to the sn-2 position of the glycerol backbone. Next, magnesium-dependent phosphatidate phosphatase catalyzes the conversion of phosphatidic acid into diacylglycerol. Last, the enzyme diacylglycerol O-acyltransferase synthesizes triacylglycerol from diacylglycerol and a fatty acyl-CoA.

## Proteins
Glycerol-3-phosphate dehydrogenase [NAD(+)], cytoplasmic (Gpd1, Q5I0F4)

## Metabolites
Coenzyme A; DG(22:6(4Z,7Z,10Z,13Z,16Z,19Z)/18:0/0:0); Dihydroxyacetone phosphate; Docosahexaenoyl-CoA; Glycerol 3-phosphate; Hydrogen Ion; LysoPA(22:6(4Z,7Z,10Z,13Z,16Z,19Z)/0:0); NAD; NADH; PA(22:6(4Z,7Z,10Z,13Z,16Z,19Z)/18:0); Phosphate; Stearoyl-CoA; TG(22:6(4Z,7Z,10Z,13Z,16Z,19Z)/18:0/22:6(4Z,7Z,10Z,13Z,16Z,19Z))[iso3]; Water

## Reactions among these elements
1. Dihydroxyacetone phosphate + NADH => Glycerol 3-phosphate + NAD; enzyme: Glycerol-3-phosphate dehydrogenase [NAD(+)], cytoplasmic
2. Docosahexaenoyl-CoA + Glycerol 3-phosphate => Coenzyme A + LysoPA(22:6(4Z,7Z,10Z,13Z,16Z,19Z)/0:0); enzyme: Glycerol-3-phosphate acyltransferase (Gpat2)
3. LysoPA(22:6(4Z,7Z,10Z,13Z,16Z,19Z)/0:0) + Stearoyl-CoA => Coenzyme A + PA(22:6(4Z,7Z,10Z,13Z,16Z,19Z)/18:0); enzyme: 1-Acyl-sn-glycerol-3-phosphate acyltransferase
4. PA(22:6(4Z,7Z,10Z,13Z,16Z,19Z)/18:0) + Water => DG(22:6(4Z,7Z,10Z,13Z,16Z,19Z)/18:0/0:0) + Phosphate; enzyme: Phosphatidate phosphatase
5. DG(22:6(4Z,7Z,10Z,13Z,16Z,19Z)/18:0/0:0) + Docosahexaenoyl-CoA => TG(22:6(4Z,7Z,10Z,13Z,16Z,19Z)/18:0/22:6(4Z,7Z,10Z,13Z,16Z,19Z))[iso3] + Coenzyme A; enzyme: Diacylglycerol O-acyltransferase

## References
PMID 15057822, PMID 22673903

Pathway: De Novo Triacylglycerol Biosynthesis TG(22:6(4Z,7Z,10Z,13Z,16Z,19Z)/18:0/22:6(4Z,7Z,10Z,13Z,16Z,19Z)) (SMP0167348)